Nucleotide interconversion in Escherichia coli KTE174
Subsystem of AGORA2 Escherichia coli KTE174, a genome-scale metabolic model of Escherichia coli KTE174, version 2.01. It holds 86 reactions and 76 genes.

1. 2,3-Cyclic UMP 3-nucleotidohydrolase (23PDE2), EC 3.1.4.16
   2,3-cyclic UMP(1-) + H2O -> 3-UMP(2-) + H+  (cytosol)
   Genes: WKQ_RS00630
   MetaNetX MNXR34

2. 2,3-Cyclic CMP 3-nucleotidohydrolase (23PDE4), EC 3.1.4.16
   2,3-Cyclic CMP + H2O -> 3-cmp + H+  (cytosol)
   Genes: WKQ_RS00630
   MetaNetX MNXR35

3. 2,3-Cyclic AMP 3-nucleotidohydrolase (23PDE7), EC 3.1.4.16
   2,3-Cyclic AMP + H2O -> 3-AMP(2-) + H+  (cytosol)
   Genes: WKQ_RS00630
   MetaNetX MNXR36

4. 2,3-Cyclic GMP 3-nucleotidohydrolase (23PDE9), EC 3.1.4.16
   2,3-Cyclic GMP + H2O -> 3-GMP + H+  (cytosol)
   Genes: WKQ_RS00630
   MetaNetX MNXR37

5. Adenylate Kinase (ADK1), EC 2.7.4.3
   AMP + ATP <-> 2 ADP  (cytosol)
   Genes: 1169400.3.618_17.peg
   Rhea 12976; KEGG R00127; MetaNetX MNXR95450

6. Adentylate Kinase (GTP) (ADK3), EC 2.7.4.10, 2.7.4.4
   AMP + GTP <-> ADP + GDP  (cytosol)
   Genes: 1169400.3.618_17.peg
   MetaNetX MNXR95452

7. Adenylate Cyclase (ADNCYC), EC 4.6.1.1
   ATP -> 3,5-cyclic AMP(1-) + Diphosphate  (cytosol)
   Genes: (WP_000281692.1 or WKQ_RS06665 or WKQ_RS02920) or (WKQ_RS06665 or WP_000281692.1 or WKQ_RS02920)
   Rhea 15392; KEGG R00089; MetaNetX MNXR95444

8. 3, 5-Cyclic-Nucleotide Phosphodiesterase (PDE1), EC 3.1.4.17, 3.1.4.53
   3,5-cyclic AMP(1-) + H2O -> AMP + H+  (cytosol)
   Genes: WKQ_RS06780
   Rhea 25280; KEGG R00191; MetaNetX MNXR95886

9. ADPribose Diphosphatase (ADPRDP), EC 3.6.1.13
   ADPribose + H2O -> AMP + 2 H+ + alpha-D-Ribose 5-phosphate  (cytosol)
   Genes: WKQ_RS06770 or WP_000917117.1
   MetaNetX MNXR95480

10. AMP nucleosidase (AMPN), EC 3.2.2.4
   AMP + H2O -> Adenine + alpha-D-Ribose 5-phosphate  (cytosol)
   Genes: WKQ_RS12440 or WP_001060232.1
   MetaNetX MNXR68363

11. adenine deaminase (ADD), EC 3.5.4.2
   Adenine + H2O + H+ -> Hypoxanthine + Ammonium  (cytosol)
   Genes: WKQ_RS03545 or WP_001065677.1
   Rhea 23691; KEGG R01244; MetaNetX MNXR95443

12. hypoxanthine dehydrogenase (HXAND), EC 1.17.1.4
   H2O + Hypoxanthine + NAD+ -> H+ + NADH + Xanthine  (cytosol)
   Genes: WKQ_RS08205 or WKQ_RS08200 or WKQ_RS08195
   Rhea 24673; KEGG R01768; MetaNetX MNXR100747

13. Purine-Nucleoside Phosphorylase (Xanthosine) (PUNP7), EC 2.4.2.-, 2.4.2.1
   phosphate + xanthosine <-> alpha-D-Ribose 1-phosphate + Xanthine  (cytosol)
   Genes: WKQ_RS22505 or WKQ_RS10205 or (WP_000283878.1 or WP_000224879.1)
   Rhea 27641; KEGG R02297; MetaNetX MNXR103349

14. Purine-Nucleoside Phosphorylase (Adenosine) (PUNP1), EC 2.4.2.1
   Adenosine + phosphate <-> Adenine + alpha-D-Ribose 1-phosphate  (cytosol)
   Genes: WKQ_RS22505 or WKQ_RS10205 or (WP_000224879.1 or WP_000283878.1)
   Rhea 27645; KEGG R01561; MetaNetX MNXR103343

15. Ap4A hydrolase (AP4AH), EC 3.6.1.41
   P(1),P(4)-bis(5-adenosyl) tetraphosphate(4-) + H2O -> 2 ADP + 2 H+  (cytosol)
   Genes: WKQ_RS22175
   MetaNetX MNXR734

16. 3, 5-Bisphosphate Nucleotidase (BPNT), EC 3.1.3.7, 3.1.3.97
   H2O + adenosine 3,5-bismonophosphate(4-) -> AMP + phosphate  (cytosol)
   Genes: WKQ_RS00625
   Rhea 10043; KEGG R00188; MetaNetX MNXR96321

17. 3,5-Cyclic-nucleotide 5-nucleotidohydrolase (CNNH)
   3,5-Cyclic nucleotide + H2O <-> Nucleoside 5-phosphate  (cytosol)
   Genes: WKQ_RS06780

18. ATPcytidine 5-Phosphotransferase (CYTDK1), EC 2.7.1.213, 2.7.1.48
   ATP + Cytidine -> ADP + CMP + H+  (cytosol)
   Genes: WKQ_RS11870 or WP_001295424.1 or (WKQ_RS08555 or WP_000808349.1)
   Rhea 24677; KEGG R00513; MetaNetX MNXR97041

19. cytidine kinase (GTP) (CYTDK2), EC 2.7.1.213, 2.7.1.48
   Cytidine + GTP -> CMP + GDP + H+  (cytosol)
   Genes: WKQ_RS11870 or WP_001295424.1 or (WKQ_RS08555 or WP_000808349.1)
   Rhea 28165; KEGG R00517; MetaNetX MNXR97042

20. Cytidylate Kinase (CMP) (CYTK1), EC 2.7.4.14, 2.7.4.25
   ATP + CMP <-> ADP + CDP  (cytosol)
   Genes: WP_000125016.1 or WKQ_RS18205
   Rhea 11603; KEGG R00512; MetaNetX MNXR97047

21. adenylate kinase (CTP) (ADK5)
   AMP + CTP <-> ADP + CDP  (cytosol)
   Genes: 1169400.3.618_17.peg

22. Nucleoside-Diphosphate Kinase (ATP:CDP) (NDPK3), EC 2.7.4.6
   ATP + CDP <-> ADP + CTP  (cytosol)
   Genes: WKQ_RS09725 or WP_000963841.1
   Rhea 25240; KEGG R00570; MetaNetX MNXR101936

23. dCTP deaminase (DCTPD2), EC 3.5.4.13
   CTP + H2O + H+ -> Ammonium + UTP  (cytosol)
   Genes: WP_001234777.1 or WKQ_RS11875
   MetaNetX MNXR82167

24. CTP Synthase (NH3) (CTPS1), EC 6.3.4.2
   ATP + Ammonium + UTP -> ADP + CTP + 2 H+ + phosphate  (cytosol)
   Genes: WKQ_RS08660 or (WP_000207680.1 or WKQ_RS06130)
   Rhea 16600; KEGG R00571; MetaNetX MNXR96944

25. ribonucleoside-triphosphate reductase (CTP) (RNTR3), EC 1.17.4.2
   CTP + Reduced thioredoxin -> dCTP + H2O + Oxidized thioredoxin  (cytosol)
   Genes: WKQ_RS00525
   KEGG R02022; MetaNetX MNXR104076

26. adenylate kinase (dCTP) (ADK8)
   AMP + dCTP <-> ADP + dCDP  (cytosol)
   Genes: 1169400.3.618_17.peg

27. Cytidylate Kinase (dCMP) (CYTK2), EC 2.7.4.13, 2.7.4.14, 2.7.4.25
   ATP + dCMP <-> ADP + dCDP  (cytosol)
   Genes: WP_000125016.1 or WKQ_RS18205
   Rhea 25097; KEGG R01665; MetaNetX MNXR97053

28. Nucleoside-Diphosphate Kinase (ATP:dCDP) (NDPK7), EC 2.7.4.6
   ATP + dCDP <-> ADP + dCTP  (cytosol)
   Genes: WKQ_RS09725 or WP_000963841.1
   Rhea 27681; KEGG R02326; MetaNetX MNXR101939

29. dCTP deaminase (DCTPD), EC 3.5.4.13
   dCTP + H2O + H+ -> dUTP + Ammonium  (cytosol)
   Genes: WKQ_RS11875 or WP_001234777.1
   Rhea 22683; KEGG R02325; MetaNetX MNXR97201

30. adenylate kinase (dUTP) (ADK11)
   AMP + dUTP <-> ADP + dUDP  (cytosol)
   Genes: 1169400.3.618_17.peg

31. Nucleoside-Diphosphate Kinase (ATP:dUDP) (NDPK6), EC 2.7.4.6
   ATP + dUDP <-> ADP + dUTP  (cytosol)
   Genes: WKQ_RS09725 or WP_000963841.1
   Rhea 28585; KEGG R02331; MetaNetX MNXR101938

32. ATP:dUMP Phosphotransferase (URIDK3), EC 3.2.1.18
   ATP + dUMP <-> ADP + dUDP  (cytosol)
   Genes: WKQ_RS03760 or WKQ_RS01245 or WP_001295237.1
   MetaNetX MNXR70065

33. UTPcytidine 5-phosphotransferase (CYTDK4), EC 2.7.1.48
   Cytidine + UTP -> CMP + H+ + UDP  (cytosol)
   Genes: WKQ_RS11870 or WP_001295424.1 or (WP_000808349.1 or WKQ_RS08555)
   MetaNetX MNXR73672

34. Nucleoside-Diphosphate Kinase (ATP:UDP) (NDPK2), EC 2.7.4.6
   ATP + UDP <-> ADP + UTP  (cytosol)
   Genes: 1169400.3.2788_16.peg
   Rhea 25101; KEGG R00156; MetaNetX MNXR101935

35. ribonucleoside-triphosphate reductase (UTP) (RNTR4), EC 1.17.4.2
   Reduced thioredoxin + UTP -> dUTP + H2O + Oxidized thioredoxin  (cytosol)
   Genes: WKQ_RS00525
   KEGG R02023; MetaNetX MNXR104079

36. Uridine triphosphate:AMP phosphotransferase (UTPATPT), EC 2.7.4.10
   AMP + UTP <-> ADP + UDP  (cytosol)
   Genes: 1169400.3.618_17.peg
   MetaNetX MNXR73615

37. Ribonucleoside-Diphosphate Reductase (CDP) (RNDR3), EC 1.17.4.1
   CDP + Reduced thioredoxin -> dCDP + H2O + Oxidized thioredoxin  (cytosol)
   Genes: WKQ_RS10975 or (WKQ_RS09180 and WKQ_RS09170 and WKQ_RS09175) or WKQ_RS10980
   KEGG R02024; MetaNetX MNXR104064

38. Deoxyguanylate Kinase (dGMP:ATP) (DGK1), EC 2.7.4.12, 2.7.4.13, 2.7.4.8
   ATP + dGMP <-> ADP + dGDP  (cytosol)
   Genes: (WKQ_RS03760 or WP_001295237.1 or WKQ_RS01245) or (WP_001295237.1 or WKQ_RS01245 or WKQ_RS03760)
   Rhea 12700; KEGG R02090; MetaNetX MNXR97320

39. adenylate kinase (dGTP) (ADK9)
   AMP + dGTP <-> ADP + dGDP  (cytosol)
   Genes: 1169400.3.618_17.peg

40. Nucleoside-Diphosphate Kinase (ATP:dGDP) (NDPK5), EC 2.7.4.6
   ATP + dGDP <-> ADP + dGTP  (cytosol)
   Genes: WKQ_RS09725 or WP_000963841.1
   Rhea 27693; KEGG R01857; MetaNetX MNXR96118

41. Nucleoside triphosphate tripolyhydrolase (NTPTP1), EC 3.1.5.1
   dGTP + H2O -> Deoxyguanosine + triphosphate(5-)  (cytosol)
   Genes: WP_000057086.1
   MetaNetX MNXR69563

42. adenylate kinase (Inorganic triphosphate) (ADK2), EC 2.7.4.3
   AMP + triphosphate(5-) <-> ADP + Diphosphate  (cytosol)
   Genes: WKQ_RS20075 or WP_001313630.1
   MetaNetX MNXR480

43. Deoxyuridine Kinase (ATP:Deoxyuridine) (DURIK1), EC 2.7.1.145, 2.7.1.21
   ATP + Deoxyuridine -> ADP + dUMP + H+  (cytosol)
   Genes: (WKQ_RS15965 or WP_000068076.1) or WP_001173653.1
   Rhea 28209; KEGG R02099; MetaNetX MNXR97817

44. Thymidylate Synthase (TMDS), EC 2.1.1.45
   dUMP + 5,10-Methylenetetrahydrofolate -> 7,8-Dihydrofolate + dTMP  (cytosol)
   Genes: 1169400.3.3087_20.peg
   KEGG R02101; MetaNetX MNXR104889

45. DTMP Kinase (DTMPK), EC 2.7.4.12, 2.7.4.13, 2.7.4.9
   ATP + dTMP -> ADP + dTDP  (cytosol)
   Genes: WKQ_RS16900 or WP_001257013.1
   Rhea 13520; KEGG R02094; MetaNetX MNXR97804

46. adenylate kinase (dTTP) (ADK10)
   AMP + dTTP <-> ADP + dTDP  (cytosol)
   Genes: 1169400.3.618_17.peg

47. Nucleoside-Diphosphate Kinase (ATP:dTDP) (NDPK4), EC 2.7.4.6
   ATP + dTDP <-> ADP + dTTP  (cytosol)
   Genes: WKQ_RS09725 or WP_000963841.1
   Rhea 27685; KEGG R02093; MetaNetX MNXR101937

48. Deoxyuridine Phosphorylase (DURIPP), EC 2.4.2.1, 2.4.2.2, 2.4.2.3, 2.4.2.4
   Deoxyuridine + phosphate <-> 2-Deoxy-D-ribose 1-phosphate + uracil  (cytosol)
   Genes: WKQ_RS22505 or (WP_000283878.1 or WP_000224879.1)
   Rhea 22827; KEGG R02484; MetaNetX MNXR97818

49. guanosine-5-triphosphate,3-diphosphate diphosphatase (GTPDPDP), EC 3.6.1.40
   Guanosine 3-diphosphate 5-triphosphate + H2O -> H+ + phosphate + Guanosine 3,5-bis(diphosphate)  (cytosol)
   Genes: WP_001546323.1 or WKQ_RS03055
   MetaNetX MNXR69191

50. guanosine-3,5-bis(diphosphate) 3-diphosphatase (PPGPPDP), EC 3.1.7.2
   H2O + Guanosine 3,5-bis(diphosphate) -> GDP + Diphosphate  (cytosol)
   Genes: WKQ_RS08650 or WKQ_RS03750
   MetaNetX MNXR69771

51. Inosine hydrolase (INSH), EC 3.2.2.8
   H2O + Inosine -> Hypoxanthine + D-ribose  (cytosol)
   Genes: WKQ_RS11425 or WKQ_RS22285
   MetaNetX MNXR69281

52. Nucleoside-Diphosphate Kinase (ATP:GDP) (NDPK1), EC 2.7.4.6
   ATP + GDP <-> ADP + GTP  (cytosol)
   Genes: WKQ_RS09725 or WP_000963841.1
   Rhea 27689; KEGG R00330; MetaNetX MNXR96119

53. Nucleoside-Diphosphate Kinase (ATP:DIDP) (NDPK10), EC 2.7.4.6
   ATP + dIDP <-> ADP + dITP(4-)  (cytosol)
   Genes: WP_000963841.1
   Rhea 30942; KEGG R03530; MetaNetX MNXR101934

54. ATP:nucleoside-phosphate phosphotransferase (NPPH)
   ATP + Nucleoside phosphate <-> ADP + Nucleoside diphosphate  (cytosol)
   Genes: WP_001295237.1 or WKQ_RS01245 or WKQ_RS03760

55. 5-Nucleotidase (dAMP) (NTD6), EC 3.1.3.5, 3.1.3.89
   dAMP(2-) + H2O -> 2-deoxyadenosine + phosphate  (cytosol)
   Genes: WKQ_RS20045 or WKQ_RS02150 or WKQ_RS02160 or WKQ_RS02165
   Rhea 29374; KEGG R02088; MetaNetX MNXR102036

56. Deoxyadenosine Deaminase (DADA), EC 3.5.4.4
   2-deoxyadenosine + H2O + H+ -> Deoxyinosine + Ammonium  (cytosol)
   Genes: WKQ_RS14345 or WP_000567511.1
   Rhea 28193; KEGG R02556; MetaNetX MNXR97076

57. 5-Nucleotidase (AMP) (NTD7), EC 3.1.3.5
   AMP + H2O -> Adenosine + phosphate  (cytosol)
   Genes: WKQ_RS20045 or WKQ_RS02150 or WKQ_RS02160 or WKQ_RS02165
   Rhea 29378; KEGG R00183; MetaNetX MNXR102037

58. Adenosine Kinase (ADNK1), EC 2.7.1.20, 2.7.1.74
   Adenosine + ATP -> ADP + AMP + H+  (cytosol)
   Genes: WP_001269525.1 or WKQ_RS21920
   Rhea 20827; KEGG R00185; MetaNetX MNXR95456

59. 5-Nucleotidase (dGMP) (NTD8), EC 3.1.3.5, 3.1.3.89
   dGMP + H2O -> Deoxyguanosine + phosphate  (cytosol)
   Genes: WKQ_RS20045 or WKQ_RS02150 or WKQ_RS02160 or WKQ_RS02165
   Rhea 29382; KEGG R01968; MetaNetX MNXR102038

60. 3, 5-Cyclic-Nucleotide Phosphodiesterase (PDE4), EC 3.1.4.17, 3.1.4.35
   3,5-cyclic GMP(1-) + H2O -> GMP + H+  (cytosol)
   Genes: WKQ_RS06780
   Rhea 16960; KEGG R01234; MetaNetX MNXR100078

61. Guanylate Kinase (GMP:ATP) (GK1), EC 2.7.4.8
   ATP + GMP <-> ADP + GDP  (cytosol)
   Genes: (WP_001295237.1 or WKQ_RS01245 or WKQ_RS03760) or (WKQ_RS03760 or WP_001295237.1 or WKQ_RS01245)
   Rhea 20783; KEGG R00332; MetaNetX MNXR100144

62. guanylate kinase (GMPdATP) (GK2), EC 2.7.4.8
   dATP + GMP <-> dADP + GDP  (cytosol)
   Genes: WKQ_RS01245 or WP_001295237.1 or WKQ_RS03760
   MetaNetX MNXR69139

63. adenylate kinase (dATP) (ADK7)
   AMP + dATP <-> ADP + dADP  (cytosol)
   Genes: 1169400.3.618_17.peg

64. Nucleoside-Diphosphate Kinase (ATP:dADP) (NDPK8), EC 2.7.4.6
   ATP + dADP <-> ADP + dATP  (cytosol)
   Genes: WKQ_RS09725 or WP_000963841.1
   Rhea 27677; KEGG R01137; MetaNetX MNXR101940

65. ATP:AMP Phosphotransferase Ec:2.7.4.11 (r0345)
   ATP + dAMP(2-) <-> ADP + dADP  (cytosol)
   Genes: WP_001313630.1 or WKQ_RS20075
   MetaNetX MNXR68634

66. GMP Reductase (GMPR), EC 1.7.1.7
   GMP + 2 H+ + NADPH -> IMP + NADP+ + Ammonium  (cytosol)
   Genes: 1169400.3.203.peg
   Rhea 17188; KEGG R01134; MetaNetX MNXR100382

67. Adenylosuccinate Synthase (ADSS), EC 6.3.4.4
   L-aspartate + GTP + IMP -> N6-(1,2-Dicarboxyethyl)-AMP + GDP + 2 H+ + phosphate  (cytosol)
   Genes: 1169400.3.4663.peg
   Rhea 15756; KEGG R01135; MetaNetX MNXR95495

68. IMP Dehydrogenase (IMPD), EC 1.1.1.205
   H2O + IMP + NAD+ -> H+ + NADH + Xanthosine 5-phosphate  (cytosol)
   Genes: 1169400.3.2773_19.peg
   Rhea 11711; KEGG R01130; MetaNetX MNXR100830

69. GMP Synthase (GMPS2), EC 6.3.5.2
   ATP + L-glutamine + H2O + Xanthosine 5-phosphate -> AMP + L-glutamate + GMP + 2 H+ + Diphosphate  (cytosol)
   Genes: 1169400.3.2774_17.peg
   Rhea 11683; KEGG R01231; MetaNetX MNXR100384

70. 5-Nucleotidase (GMP) (NTD9), EC 3.1.3.5
   GMP + H2O -> Guanosine + phosphate  (cytosol)
   Genes: WKQ_RS20045 or WKQ_RS02165 or WKQ_RS02160 or WKQ_RS02150
   Rhea 27717; KEGG R01227; MetaNetX MNXR100381

71. Guanosine ribohydrolase (GNNUC), EC 3.2.2.1
   Guanosine + H2O -> Guanine + D-ribose  (cytosol)
   Genes: WKQ_RS22285 or WKQ_RS11425
   MetaNetX MNXR69180

72. guanosine kinase (GSNK), EC 2.7.1.73
   ATP + Guanosine -> ADP + GMP + H+  (cytosol)
   Genes: WKQ_RS20060
   MetaNetX MNXR2817

73. Guanosine Aminohydrolase (r1384), EC 3.5.4.15
   Guanosine + H2O + H+ <-> Ammonium + xanthosine  (cytosol)
   Genes: WKQ_RS12060
   KEGG R02145; MetaNetX MNXR105466

74. Xanthosine hydrolase (XTSNH), EC 3.2.2.8
   H2O + xanthosine -> D-ribose + Xanthine  (cytosol)
   Genes: WKQ_RS11425 or WKQ_RS22285
   MetaNetX MNXR70077

75. 5-Nucleotidase (XMP) (NTD10), EC 3.1.3.5
   H2O + Xanthosine 5-phosphate -> phosphate + xanthosine  (cytosol)
   Genes: WKQ_RS20045 or WKQ_RS02150 or WKQ_RS02160 or WKQ_RS02165
   Rhea 28533; KEGG R02719; MetaNetX MNXR102029

76. Ribonucleoside-Diphosphate Reductase (ADP) (RNDR1), EC 1.17.4.1
   ADP + Reduced thioredoxin -> dADP + H2O + Oxidized thioredoxin  (cytosol)
   Genes: WKQ_RS10975 or (WKQ_RS09170 and WKQ_RS09180 and WKQ_RS09175) or WKQ_RS10980
   KEGG R02017; MetaNetX MNXR104060

77. Ribonucleoside-Diphosphate Reductase (GDP) (RNDR2), EC 1.17.4.1
   GDP + Reduced thioredoxin -> dGDP + H2O + Oxidized thioredoxin  (cytosol)
   Genes: WKQ_RS10975 or (WKQ_RS09175 and WKQ_RS09170 and WKQ_RS09180) or WKQ_RS10980
   KEGG R02019; MetaNetX MNXR104062

78. Ribonucleoside-Diphosphate Reductase (UDP) (RNDR4), EC 1.17.4.1
   Reduced thioredoxin + UDP -> dUDP + H2O + Oxidized thioredoxin  (cytosol)
   Genes: WKQ_RS10975 or (WKQ_RS09175 and WKQ_RS09180 and WKQ_RS09170) or WKQ_RS10980
   KEGG R02018; MetaNetX MNXR104066

79. ribonucleoside-triphosphate reductase (ATP) (RNTR1), EC 1.17.4.2
   ATP + Reduced thioredoxin -> dATP + H2O + Oxidized thioredoxin  (cytosol)
   Genes: WKQ_RS00525
   KEGG R02014; MetaNetX MNXR104070

80. ribonucleoside-triphosphate reductase (GTP) (RNTR2), EC 1.17.4.2
   GTP + Reduced thioredoxin -> dGTP + H2O + Oxidized thioredoxin  (cytosol)
   Genes: WKQ_RS00525
   KEGG R02020; MetaNetX MNXR104073

81. Sulfate Adenylyltransferase (SADT), EC 2.7.7.4
   ATP + H+ + sulfate -> 5-adenylyl sulfate(2-) + Diphosphate  (cytosol)
   Genes: 1169400.3.2988_9.peg or 1169400.3.2989_10.peg
   KEGG R00529; MetaNetX MNXR104240

82. Adenylyl-Sulfate Kinase (ADSK), EC 2.7.1.25
   5-adenylyl sulfate(2-) + ATP -> ADP + H+ + Phosphoadenosine phosphosulfate  (cytosol)
   Genes: 1169400.3.2987.peg
   Rhea 24155; KEGG R00509; MetaNetX MNXR95159

83. Thymidine Kinase (ATP:Thymidine) (TMDK1), EC 2.7.1.145, 2.7.1.21
   ATP + Thymidine -> ADP + dTMP + H+  (cytosol)
   Genes: (WP_000068076.1 or WKQ_RS15965) or WP_001173653.1
   KEGG R01567; MetaNetX MNXR104885

84. UMP Kinase (UMPK), EC 2.7.4.14, 2.7.4.22, 2.7.4.4
   ATP + UMP <-> ADP + UDP  (cytosol)
   Genes: (WKQ_RS20075 or WP_001313630.1) or (WKQ_RS01245 or WP_001295237.1 or WKQ_RS03760)
   KEGG R00158; MetaNetX MNXR105118

85. ITPcytidine 5-phosphotransferase (CYTDK3), EC 2.7.4.14
   Cytidine + ITP(3-) -> CMP + H+ + IDP(3-)  (cytosol)
   Genes: (WP_000125016.1 or WKQ_RS18205) or (WP_000808349.1 or WKQ_RS08555)
   MetaNetX MNXR73711

86. Nucleoside-Diphosphate Kinase (ATP:IDP) (NDPK9), EC 2.7.4.6
   ATP + IDP(3-) <-> ADP + ITP(3-)  (cytosol)
   Genes: WKQ_RS09725 or WP_000963841.1
   Rhea 30350; KEGG R00722; MetaNetX MNXR101941

Genes: WKQ_RS00630, WKQ_RS03545, WP_001065677.1, 1169400.3.618_17.peg, WKQ_RS20075, WP_001313630.1, WP_000281692.1, WKQ_RS06665, WKQ_RS02920, WP_001269525.1, WKQ_RS21920, WKQ_RS06770, WP_000917117.1, 1169400.3.2987.peg, 1169400.3.4663.peg, WKQ_RS12440, WP_001060232.1, WKQ_RS22175, WKQ_RS00625, WKQ_RS06780, WKQ_RS08660, WP_000207680.1, WKQ_RS06130, WKQ_RS11870, WP_001295424.1, WKQ_RS08555, WP_000808349.1, WP_000125016.1, WKQ_RS18205, WKQ_RS14345, WP_000567511.1, WKQ_RS11875, WP_001234777.1, WKQ_RS03760, WP_001295237.1, WKQ_RS01245, WKQ_RS16900, WP_001257013.1, WKQ_RS15965, WP_000068076.1, WP_001173653.1, WKQ_RS22505, WP_000283878.1, WP_000224879.1, 1169400.3.203.peg, 1169400.3.2774_17.peg, WKQ_RS22285, WKQ_RS11425, WKQ_RS20060, WP_001546323.1, WKQ_RS03055, WKQ_RS08205, WKQ_RS08200, WKQ_RS08195, 1169400.3.2773_19.peg, WKQ_RS09725, WP_000963841.1, 1169400.3.2788_16.peg, WKQ_RS20045, WKQ_RS02150, WKQ_RS02160, WKQ_RS02165, WP_000057086.1, WKQ_RS08650, WKQ_RS03750, WKQ_RS10205, WKQ_RS10975, WKQ_RS09170, WKQ_RS09180, WKQ_RS09175, WKQ_RS10980, WKQ_RS00525, 1169400.3.2988_9.peg, 1169400.3.2989_10.peg, 1169400.3.3087_20.peg, WKQ_RS12060